Others in Salmonella enterica subsp enterica serovar Thompson str 2010K 1863
Subsystem of AGORA2 Salmonella enterica subsp enterica serovar Thompson str 2010K 1863, a genome-scale metabolic model of Salmonella enterica subsp enterica serovar Thompson str 2010K 1863, version 2.01. It holds 5 reactions and 6 genes.

1. Carnityl-CoA dehydratse (CRNCDH), EC 4.2.1.149
   L-Carnitinyl-CoA ⇌ crotonobetainyl-CoA + H2O  (cytosol)
   Genes: C764_RS0120410

2. 2,3-dihydroxybenzoate adenylate synthase (DHBS), EC 2.7.7.58
   2,3-Dihydroxybenzoate + ATP + H+ → (2,3-Dihydroxybenzoyl)adenylate + Diphosphate  (cytosol)
   Genes: C764_RS0118765

3. NADPH protein-disulfide oxidoreductase (PRODTHLOX)
   NADP+ + Protein dithiol ⇌ H+ + NADPH + Protein disulfide  (cytosol)
   Genes: C764_RS0112425

4. Tricarballylate oxidase (TCBO)
   Ubiquinone-8 + Tricarballylate → cis-Aconitate + Ubiquinol-8  (cytosol)
   Genes: C764_RS0106785 and C764_RS0106780

5. Peptide-methionine thioredoxin-disulfide S-oxidoreductase (TRDOXOX)
   H2O + Peptide-L-methionine + Oxidized thioredoxin ⇌ Peptide-L-methionine (R)-S-oxide + Reduced thioredoxin  (cytosol)
   Genes: C764_RS0103885

Genes: C764_RS0120410, C764_RS0118765, C764_RS0112425, C764_RS0106785, C764_RS0106780, C764_RS0103885